Thiamine metabolism in Bifidobacterium longum subsp. longum JCM 1217
Subsystem of 565042.3 (emmamglass/ProbioticsAndWomensHealth), a genome-scale metabolic model of Bifidobacterium longum subsp. longum JCM 1217. It holds 8 reactions and 7 genes.
The model file names no subsystems; reactions are grouped by the subsystem or pathway that their identifiers have in BiGG, VMH, KEGG or MetaCyc, so a group may be only a fragment of its pathway.
Identifiers like blm:BLLJ_0480 are KEGG genes, often of other species, which seem to stand in for this genome's matching genes.

1. 1-Deoxy-D-Xylulose-5-Phosphate Synthase, EC 2.2.1.7
   Pyruvate + H+ + Glyceraldehyde3-phosphate → 1-deoxy-D-xylulose5-phosphate + CO2  (cytosol)
   Genes: blm:BLLJ_0480

2. Hydroxyethylthiazole Kinase, EC 2.7.1.50
   4-Methyl-5--2-hydroxyethyl-thiazole + ATP ⇌ ADP + H+ + 4-Methyl-5--2-phosphoethyl-thiazole  (cytosol)
   Genes: blb:BBMN68_162

3. Tmp-Ppase, EC 2.5.1.3
   4-Methyl-5--2-phosphoethyl-thiazole + 4-Amino-2-methyl-5-diphosphomethylpyrimidine + H+ ⇌ Thiamine phosphate + PPi  (cytosol)
   Genes: pbk:Back11_63430

4. Rxnqt-4191.D, EC 3.1.3.-, 3.1.3.100, 3.1.3.2
   H2O + Thiamine phosphate → Thiamin + Phosphate + H+  (cytosol)
   Genes: llm:llmg_1854 or psuu:Psuf_007680

5. Thiamine Pyrophosphokinase, EC 2.7.6.2
   ATP + Thiamin ⇌ AMP + TPP + H+  (cytosol)
   Genes: blj:BLD_0230

6. Thiamin Diphosphate Phosphohydrolase, EC 3.6.1.15
   H2O + TPP ⇌ Phosphate + H+ + Thiamine phosphate  (cytosol)
   Genes: psuu:Psuf_007680

7. Hydroxymethylpyrimidine Kinase (Phosphorylating), EC 2.7.1.49
   Toxopyrimidine + ATP ⇌ ADP + H+ + 4-Amino-5-phosphomethyl-2-methylpyrimidine  (cytosol)
   Genes: blj:BLD_0131

8. Hydroxymethylpyrimidine Phosphokinase, EC 2.7.4.7
   4-Amino-5-phosphomethyl-2-methylpyrimidine + ATP ⇌ ADP + 4-Amino-2-methyl-5-diphosphomethylpyrimidine  (cytosol)
   Genes: blj:BLD_0131